The Consensus Genome-Scale Metabolic Model of Yeast (vttresearch/Comp2GPR): Biotin metabolism
Organism: Saccharomyces cerevisiae S288C
5 reactions and 4 genes.

- H+ + L-alanine + pimeloyl-CoA → 8-amino-7-oxononanoate + carbon dioxide + coenzyme A in the cytoplasm. 8-amino-7-oxononanoate synthase, no gene assigned. PMID 16269718. model.S(601,77) curated (PR #222)
- 8-amino-7-oxononanoate + S-adenosyl-L-methionine ⇌ 7,8-diaminononanoate + S-adenosyl-4-methylthio-2-oxobutanoate in the cytoplasm. adenosylmethionine-8-amino-7-oxononanoate transaminase (EC 2.6.1.62), encoded by BIO3.
- 7,8-diaminononanoate + ATP + carbon dioxide ⇌ ADP + dethiobiotin + 3 H+ + phosphate in the cytoplasm. dethiobiotin synthase (EC 6.3.3.3), encoded by BIO4.
- dethiobiotin + polysulphur ⇌ biotin + 2 H+ in the cytoplasm. biotin synthase (EC 2.8.1.6), encoded by BIO2.
- ATP + biotin + H+ → biotinyl-5'-AMP + diphosphate in the cytoplasm. biotin-[acetyl-CoA-carboxylase] ligase (EC 6.3.4.-, 6.3.4.10, 6.3.4.11, 6.3.4.15, 6.3.4.9), encoded by BPL1. PMID 9688262.

Genes: BIO3, BIO2, BPL1, BIO4